Roseburia_intestinalis_M50/1_SEED_model (LuisSoares/MMinte): Tyrosine metabolism
Organism: Roseburia intestinalis M50/1
3 reactions and 3 genes.
The model file names no subsystems; reactions are grouped by the subsystem or pathway that their identifiers have in BiGG, VMH, KEGG or MetaCyc, so a group may be only a fragment of its pathway.

- L-Tyrosine <-> NH3 + 4-Coumarate in the cytosol_0. L tyrosine ammonia lyase trans p hydroxycinnamate forming (EC 4.3.1.23, 4.3.1.25), encoded by RefSeq.657315.3.FP929049.CDS.3656036.3656683.rev.
- S-Adenosyl-L-methionine + Tyramine <-> S-Adenosyl-homocysteine + H+ + N-Methyltyramine in the cytosol_0. S-Adenosyl-L-methionine:tyramine N-methyltransferase (EC 2.1.1.27), encoded by fig|657315.3.peg.3129.
- NAD + 3,4-Dihydroxyphenylethyleneglycol <-> NADH + H+ + 3,4-Dihydroxymandelaldehyde in the cytosol_0. 3,4-Dihydroxyphenylethyleneglycol:NAD+ oxidoreductase (EC 1.1.1.1), encoded by fig|657315.3.peg.1057.

Genes: RefSeq.657315.3.FP929049.CDS.3656036.3656683.rev, fig|657315.3.peg.3129, fig|657315.3.peg.1057